Serine Biosynthesis in Paramagnetospirillum magneticum
Subsystem of Magnetospirillum_magneticum_AMB-1_SEED_model (yw595/SEED), a genome-scale metabolic model of Paramagnetospirillum magneticum. It holds 3 reactions and 4 genes.

1. 3-Phospho-D-glycerate:NAD+ 2-oxidoreductase (rxn01101), EC 1.1.1.95
   NAD + 3-Phosphoglycerate <=> NADH + H+ + 3-Phosphonooxypyruvate  (cytosol)
   Genes: (peg.132) or (peg.2864)

2. 3-Phosphoserine:2-oxoglutarate aminotransferase (rxn02914), EC 2.6.1.52
   2-Oxoglutarate + phosphoserine <=> L-Glutamate + 3-Phosphonooxypyruvate  (cytosol)
   Genes: peg.2865

3. L-O-Phosphoserine phosphohydrolase (rxn00420), EC 3.1.3.3
   H2O + phosphoserine => Phosphate + L-Serine + H+  (cytosol)
   Genes: peg.3126